One subsystem of SRR9222001.asm1 (Gibbons-Lab/2021_microbiome_course_data), a genome-scale metabolic model of an organism or community that the file does not name: 123 reactions and 105 genes.
The model file names no subsystems; reactions are grouped by the subsystem or pathway that their identifiers have in BiGG, VMH, KEGG or MetaCyc, so a group may be only a fragment of its pathway.

1. 1,3-propanediol dehydrogenase
   3-Hydroxypropanal + H+ + NADPH ⇌ 1,3-Propanediol + NADP+  (cytosol)
   Genes: k141_291_577

2. 2-dehydro-D-gluconate reductase (NADH)
   2-Dehydro-D-gluconate + H+ + NADH → D-Gluconate + NAD+  (cytosol)
   Genes: k141_298_23

3. 2-dehydro-D-gluconate reductase (NADPH), EC 1.1.1.215
   2-Dehydro-D-gluconate + H+ + NADPH → D-Gluconate + NADP+  (cytosol)
   Genes: k141_298_23

4. Alpha-amylase
   1,4-alpha-D-glucan → Maltohexaose  (cytosol)
   Genes: k141_291_420

5. Amylomaltase (maltohexaose), EC 2.4.1.25
   Maltose + Maltohexaose → D-Glucose + Maltoheptaose  (cytosol)
   Genes: k141_223_20

6. Xylose isomerase, EC 5.3.1.5
   D-Glucose ⇌ D-Fructose  (cytosol)
   Genes: k141_291_501

7. Hexokinase (D-fructose:ATP), EC 2.7.1.1, 2.7.1.4
   ATP + D-Fructose → ADP + D-Fructose 6-phosphate + H+  (cytosol)
   Genes: k141_195_63 or k141_214_53 or k141_231_37 or k141_231_5 or k141_277_237 or k141_298_5 or k141_387_50

8. D-fructose 6-phosphate phosphatase
   D-Fructose 6-phosphate + H2O → D-Fructose + Phosphate  (cytosol)
   Genes: k141_291_215

9. Mannose-6-phosphate isomerase, EC 5.3.1.8
   D-Mannose 6-phosphate ⇌ D-Fructose 6-phosphate  (cytosol)
   Genes: k141_165_77 or k141_285_92

10. Maltodextrin glucosidase (maltoheptaose), EC 3.2.1.20
   H2O + Maltoheptaose → D-Glucose + Maltohexaose  (cytosol)
   Genes: k141_277_43 or k141_291_421 or k141_298_159

11. Maltodextrin glucosidase (maltohexaose), EC 3.2.1.20
   H2O + Maltohexaose → D-Glucose + Maltopentaose  (cytosol)
   Genes: k141_277_43 or k141_291_421 or k141_298_159

12. Amylomaltase (maltopentaose), EC 2.4.1.25
   Maltose + Maltopentaose → D-Glucose + Maltohexaose  (cytosol)
   Genes: k141_223_20

13. Maltodextrin phosphorylase (maltohexaose), EC 2.4.1.1
   Maltohexaose + Phosphate ⇌ D-Glucose 1-phosphate + Maltopentaose  (cytosol)
   Genes: k141_233_162

14. Maltodextrin phosphorylase (maltopentaose), EC 2.4.1.1
   Maltopentaose + Phosphate ⇌ D-Glucose 1-phosphate + Maltotetraose  (cytosol)
   Genes: k141_233_162

15. Maltodextrin phosphorylase (maltoheptaose), EC 2.4.1.1
   Maltoheptaose + Phosphate ⇌ D-Glucose 1-phosphate + Maltohexaose  (cytosol)
   Genes: k141_233_162

16. Phosphoglucomutase, EC 5.4.2.2, 5.4.2.5, 5.4.2.8
   D-Glucose 1-phosphate ⇌ D-Glucose 6-phosphate  (cytosol)
   Genes: k141_163_25 or k141_191_28 or k141_231_74 or k141_40_229

17. Alpha,alpha-trehalose-phosphate synthase (UDP-forming), EC 2.4.1.15
   D-Glucose 6-phosphate + UDPglucose → H+ + Alpha,alpha'-Trehalose 6-phosphate + UDP  (cytosol)
   Genes: k141_196_94

18. Trehalose-6-phosphate hydrolase, EC 3.2.1.122, 3.2.1.93
   H2O + Alpha,alpha'-Trehalose 6-phosphate → D-Glucose 6-phosphate + D-Glucose  (cytosol)
   Genes: k141_291_421

19. Trehalose-phosphatase, EC 3.1.3.12
   H2O + Alpha,alpha'-Trehalose 6-phosphate → Phosphate + Trehalose  (cytosol)
   Genes: k141_196_94 or k141_277_241

20. Maltose trehalose isomerase, EC 5.4.99.16
   Trehalose ⇌ Maltose  (cytosol)
   Genes: k141_291_421

21. Amylomaltase (maltotriose), EC 2.4.1.25
   Maltose + Maltotriose → D-Glucose + Maltotetraose  (cytosol)
   Genes: k141_223_20

22. Amylomaltase (maltotetraose), EC 2.4.1.25
   Maltose + Maltotetraose → D-Glucose + Maltopentaose  (cytosol)
   Genes: k141_223_20

23. Maltodextrin glucosidase (maltopentaose), EC 3.2.1.20, 3.2.1.74
   H2O + Maltopentaose → D-Glucose + Maltotetraose  (cytosol)
   Genes: k141_277_43 or k141_291_421 or k141_298_159

24. Maltodextrin glucosidase (maltotetraose)
   H2O + Maltotetraose → D-Glucose + Maltotriose  (cytosol)
   Genes: k141_277_43 or k141_291_421 or k141_298_159

25. Maltodextrin glucosidase (maltotriose), EC 3.2.1.20
   H2O + Maltotriose → D-Glucose + Maltose  (cytosol)
   Genes: k141_277_43 or k141_291_421 or k141_298_159

26. Alpha-amylase (periplasm)
   1,4-alpha-D-glucan → Maltohexaose  (periplasm)
   Genes: k141_277_43

27. N-acetylmuramate 6-phosphate hydrolase, EC 4.2.1.126
   N-acetylmuramate 6-phosphate + H2O → N-Acetyl-D-glucosamine 6-phosphate + D-Lactate  (cytosol)
   Genes: k141_223_98

28. N-acetylglucosamine-6-phosphate deacetylase, EC 3.5.1.25
   N-Acetyl-D-glucosamine 6-phosphate + H2O → Acetate + D-Glucosamine 6-phosphate  (cytosol)
   Genes: k141_298_211 or k141_40_140

29. Glucosamine-6-phosphate deaminase, EC 3.5.99.6
   D-Glucosamine 6-phosphate + H2O → D-Fructose 6-phosphate + Ammonium  (cytosol)
   Genes: k141_291_54

30. N-acetylmannosamine 6-phosphate epimerase, EC 5.1.3.9
   N-Acetyl-D-mannosamine 6-phosphate ⇌ N-Acetyl-D-glucosamine 6-phosphate  (cytosol)
   Genes: k141_233_22

31. N-Acetylneuraminate lyase, EC 4.1.3.3
   N-Acetylneuraminate → N-Acetyl-D-mannosamine + Pyruvate  (cytosol)
   Genes: k141_298_4

32. N-acetyl-D-mannosamine kinase, EC 2.7.1.60
   N-Acetyl-D-mannosamine + ATP → N-Acetyl-D-mannosamine 6-phosphate + ADP + H+  (cytosol)
   Genes: k141_214_53 or k141_233_21 or k141_277_10

33. Alcohol dehydrogenase (butanol), EC 1.1.1.-
   Butanol + NAD+ ⇌ Butanal + H+ + NADH  (cytosol)
   Genes: k141_291_577

34. Aldehyde dehydrogenase (butanal, NAD)
   Butanal + H2O + NAD+ → Butyrate (n-C4:0) + 2 H+ + NADH  (cytosol)

35. Aldehyde dehydrogenase (phenylacetaldehyde, NAD), EC 1.2.1.39, 1.2.1.5
   H2O + NAD+ + Phenylacetaldehyde ⇌ 2 H+ + NADH + Phenylacetic acid  (cytosol)
   Genes: k141_306_190

36. Phenylacetate-CoA ligase, EC 6.2.1.30
   ATP + CoA + Phenylacetic acid → AMP + Phenylacetyl-CoA + Diphosphate  (cytosol)
   Genes: k141_291_154

37. Phenylacetyl-CoA thioesterase
   H2O + Phenylacetyl-CoA → CoA + H+ + Phenylacetic acid  (cytosol)

38. Aldehyde dehydrogenase (propanal, NADP)
   H2O + NADP+ + Propanal → 2 H+ + NADPH + Propionate (n-C3:0)  (cytosol)
   Genes: k141_291_577

39. Acetate-CoA ligase (ADP-forming), EC 6.2.1.13
   ATP + CoA + Propionate (n-C3:0) → ADP + Phosphate + Propanoyl-CoA  (cytosol)
   Genes: k141_306_186

40. Propanoyl-CoA: succinate CoA-transferase, EC 2.8.3.1
   Propanoyl-CoA + Succinate → Propionate (n-C3:0) + Succinyl-CoA  (cytosol)
   Genes: k141_306_24

41. Propionate kinase, EC 2.7.2.15
   ADP + Propanoyl phosphate ⇌ ATP + Propionate (n-C3:0)  (cytosol)
   Genes: k141_277_241

42. Methylmalonyl-CoA mutase
   Succinyl-CoA → (S)-Methylmalonyl-CoA  (cytosol)
   Genes: k141_306_145

43. Methylmalonyl-CoA decarboxylase, EC 4.1.1.41, 4.1.1.9
   H+ + (S)-Methylmalonyl-CoA → CO2 + Propanoyl-CoA  (cytosol)
   Genes: k141_40_211

44. Phosphate acetyltransferase, EC 2.3.1.222, 2.3.1.8
   Phosphate + Propanoyl-CoA → CoA + Propanoyl phosphate  (cytosol)
   Genes: k141_214_35 or k141_277_242

45. Methylmalonyl-CoA epimerase, EC 5.1.99.1
   (R)-Methylmalonyl-CoA ⇌ (S)-Methylmalonyl-CoA  (cytosol)
   Genes: k141_40_210

46. Methylmalonyl-CoA mutase, EC 5.4.99.2
   Succinyl-CoA → (R)-Methylmalonyl-CoA  (cytosol)
   Genes: k141_306_145 or (k141_306_144 and k141_306_145)

47. 3-oxoacid CoA-transferase (Succinyl-CoA: 3-methylbutanoate)
   3-Methylbutanoic acid + Succinyl-CoA ⇌ Isovaleryl-CoA + Succinate  (cytosol)
   Genes: k141_306_24

48. 3-Methylbutanoyl-CoA:(acceptor) 2,3-oxidoreductase, EC 1.3.8.4, 1.3.8.7, 1.3.99.10
   FAD + Isovaleryl-CoA ⇌ 3-Methylbut-2-enoyl-CoA + FADH2  (cytosol)
   Genes: k141_222_87

49. L-arabinose isomerase, EC 5.3.1.4, 5.3.1.5
   L-Arabinose ⇌ L-Ribulose  (cytosol)

50. L-ribulokinase (L-ribulose), EC 2.7.1.16
   ATP + L-Ribulose → ADP + H+ + L-Ribulose 5-phosphate  (cytosol)
   Genes: k141_291_502

51. L-ribulose-phosphate 4-epimerase, EC 5.1.3.4
   L-Ribulose 5-phosphate ⇌ D-Xylulose 5-phosphate  (cytosol)
   Genes: k141_231_78

52. 3,5-cyclic-nucleotide phosphodiesterase
   Cyclic diguanosine monophosphate + H2O → 5-Phosphoguanylyl(3->5)guanosine + H+  (cytosol)
   Genes: k141_195_120 or k141_223_131 or k141_277_269 or k141_387_104

53. 2,5-diketo-D-gluconate reductase
   2,5-diketo-D-gluconate + H+ + NADPH → 2-Dehydro-L-gulonate + NADP+  (cytosol)
   Genes: k141_291_160

54. 2-Dehydro-L-gulonate reductase to gluconate (NADH)
   2-Dehydro-L-gulonate + H+ + NADH → D-Gluconate + NAD+  (cytosol)
   Genes: k141_298_23

55. 2-Dehydro-L-gulonate reductase to gluconate (NADPH)
   2-Dehydro-L-gulonate + H+ + NADPH → D-Gluconate + NADP+  (cytosol)
   Genes: k141_298_23

56. 2-dehydro-L-gulonate reductase (NADH)
   2-Dehydro-L-gulonate + H+ + NADH → L-Idonate + NAD+  (cytosol)
   Genes: k141_298_23

57. L-idonate 5-dehydrogenase, EC 1.1.1.264, 1.1.1.366
   5-Dehydro-D-gluconate + H+ + NADH ⇌ L-Idonate + NAD+  (cytosol)

58. 2-dehydro-L-gulonate reductase (NADPH)
   2-Dehydro-L-gulonate + H+ + NADPH → L-Idonate + NADP+  (cytosol)
   Genes: k141_298_23

59. 2,5-diketo-D-gluconate reductase (NADH)
   2,5-diketo-D-gluconate + H+ + NADH → 5-Dehydro-D-gluconate + NAD+  (cytosol)
   Genes: k141_298_23

60. 2,5-diketo-D-gluconate reductase (NADPH), EC 1.1.1.215
   2,5-diketo-D-gluconate + H+ + NADPH → 5-Dehydro-D-gluconate + NADP+  (cytosol)
   Genes: k141_298_23

61. Deoxyribokinase, EC 2.7.1.15
   ATP + Deoxyribose → 2-Deoxy-D-ribose 5-phosphate + ADP + H+  (cytosol)
   Genes: k141_231_37

62. Deoxyribose-phosphate aldolase, EC 4.1.2.4
   2-Deoxy-D-ribose 5-phosphate → Acetaldehyde + Glyceraldehyde 3-phosphate  (cytosol)
   Genes: k141_298_35

63. Aldehyde dehydrogenase (acetaldehyde, NAD), EC 1.2.1.3, 1.2.1.5
   Acetaldehyde + H2O + NAD+ → Acetate + 2 H+ + NADH  (cytosol)
   Genes: k141_191_17 or k141_306_190

64. Aldehyde dehydrogenase (acetaldehyde, NADP), EC 1.2.1.-, 1.2.1.4, 1.2.1.5
   Acetaldehyde + H2O + NADP+ → Acetate + 2 H+ + NADPH  (cytosol)
   Genes: k141_291_577 or k141_306_190 or k141_40_185

65. Glyceraldehyde-3-phosphate phosphatase
   Glyceraldehyde 3-phosphate + H2O → D-Glyceraldehyde + Phosphate  (cytosol)
   Genes: k141_291_152

66. Alcohol dehydrogenase (glycerol), EC 1.1.1.21, 1.1.1.72
   D-Glyceraldehyde + H+ + NADH ⇌ Glycerol + NAD+  (cytosol)
   Genes: k141_291_577

67. Glycerol kinase, EC 2.7.1.30
   ATP + Glycerol → ADP + Glycerol 3-phosphate + H+  (cytosol)
   Genes: k141_113_21

68. Glycerol-3-phosphate dehydrogenase (NADP), EC 1.1.1.94
   Glycerol 3-phosphate + NADP+ ⇌ Dihydroxyacetone phosphate + H+ + NADPH  (cytosol)
   Genes: k141_40_226

69. Alkaline phosphatase, EC 3.1.3.1, 3.1.3.2
   Dihydroxyacetone phosphate + H2O → Dihydroxyacetone + Phosphate  (cytosol)
   Genes: k141_285_13 or k141_291_441

70. Dihydroxyacetone phosphotransferase, EC 2.7.1.121
   Dihydroxyacetone + Phosphoenolpyruvate → Dihydroxyacetone phosphate + Pyruvate  (cytosol)
   Genes: k141_291_640 or (k141_291_315 and k141_291_640)

71. Rhamnulose-1-phosphate aldolase, EC 4.1.2.19
   L-Rhamnulose 1-phosphate ⇌ Dihydroxyacetone phosphate + L-Lactaldehyde  (cytosol)
   Genes: k141_387_128 or k141_387_131

72. Tagatose-bisphosphate aldolase, EC 4.1.2.40
   D-Tagatose 1,6-biphosphate ⇌ Dihydroxyacetone phosphate + Glyceraldehyde 3-phosphate  (cytosol)
   Genes: k141_233_102

73. Lactaldehyde dehydrogenase, EC 1.2.1.22
   H2O + L-Lactaldehyde + NAD+ → 2 H+ + L-Lactate + NADH  (cytosol)
   Genes: k141_191_17

74. Lacaldehyde reductase (S-propane-1,2-diol forming), EC 1.1.1.77
   H+ + L-Lactaldehyde + NADH ⇌ (S)-Propane-1,2-diol + NAD+  (cytosol)
   Genes: k141_291_577

75. D(-)-tartrate dehydratase, EC 4.2.1.81
   D-tartrate → H2O + Oxaloacetate  (cytosol)
   Genes: k141_234_27

76. D-xylonate dehydratase
   D-Xylonate ⇌ 2-dehydro-3-deoxy-D-arabinonate + H2O  (cytosol)
   Genes: k141_40_202

77. D-fructose 1-phosphate phosphatase
   D-Fructose 1-phosphate + H2O → D-Fructose + Phosphate  (cytosol)
   Genes: k141_291_215

78. Beta-fructofuranosidase, EC 3.2.1.26
   H2O + Sucrose 6-phosphate → D-Fructose + D-Glucose 6-phosphate  (cytosol)
   Genes: k141_277_238

79. Fructose-1-phosphate kinase, EC 2.7.1.56
   ATP + D-Fructose 1-phosphate → ADP + D-Fructose 1,6-bisphosphate + H+  (cytosol)
   Genes: k141_231_37 or k141_277_237

80. Glycerol 2-phosphate phosphatase (periplasmic), EC 3.1.3.19
   Glycerol 2-phosphate + H2O → Glycerol + Phosphate  (periplasm)
   Genes: k141_285_13

81. A-galactosidase (melibiose), EC 3.2.1.22
   H2O + Melibiose → D-Galactose + D-Glucose  (cytosol)
   Genes: k141_222_101 or k141_234_101 or k141_277_43 or k141_298_159

82. Galactokinase, EC 2.7.1.6
   ATP + D-Galactose ⇌ ADP + Alpha-D-Galactose 1-phosphate + H+  (cytosol)
   Genes: k141_231_47

83. Glucuronate isomerase (D-galacturonate), EC 5.3.1.12
   D-Galacturonate ⇌ D-Tagaturonate  (cytosol)
   Genes: k141_285_17

84. Hydroxypyruvate isomerase, EC 5.3.1.22
   Hydroxypyruvate ⇌ 2-Hydroxy-3-oxopropanoate  (cytosol)
   Genes: k141_231_21

85. Tartronate semialdehyde reductase, EC 1.1.1.60
   2-Hydroxy-3-oxopropanoate + H+ + NADH ⇌ (R)-Glycerate + NAD+  (cytosol)

86. Hydroxypyruvate reductase (NADH), EC 1.1.1.26, 1.1.1.29, 1.1.1.81
   H+ + Hydroxypyruvate + NADH → (R)-Glycerate + NAD+  (cytosol)
   Genes: k141_222_161 or k141_234_85 or k141_291_289 or k141_298_23

87. Hydroxypyruvate reductase (NADPH), EC 1.1.1.79, 1.1.1.81
   H+ + Hydroxypyruvate + NADPH → (R)-Glycerate + NADP+  (cytosol)
   Genes: k141_234_85 or k141_298_23

88. Ketoinositol reductase
   2-Inosose + H+ + NADPH → Myo-Inositol + NADP+  (cytosol)
   Genes: k141_163_11 or k141_238_17

89. B-galactosidase, EC 3.2.1.108, 3.2.1.23
   H2O + Lactose → D-Galactose + D-Glucose  (cytosol)
   Genes: k141_291_364 or k141_298_121

90. B-galactosidase, EC 3.2.1.108, 3.2.1.23
   H2O + Lactose → D-Galactose + D-Glucose  (periplasm)
   Genes: k141_222_179 or k141_298_120

91. Lyxose isomerase, EC 5.3.1.-
   L-Lyxose → L-Xylulose  (cytosol)
   Genes: k141_387_130

92. L-xylulokinase, EC 2.7.1.53
   ATP + L-Xylulose → ADP + H+ + L-Xylulose 5-phosphate  (cytosol)
   Genes: k141_291_502

93. L-xylulose 5-phosphate 3-epimerase, EC 5.-.-.-, 5.1.3.22
   L-Xylulose 5-phosphate → L-Ribulose 5-phosphate  (cytosol)

94. Mannonate oxidoreductase, EC 1.1.1.57
   D-Mannonate + NAD+ ⇌ D-Fructuronate + H+ + NADH  (cytosol)

95. Glucuronate isomerase (D-glucuronate), EC 5.3.1.12
   D-Glucuronate ⇌ D-Fructuronate  (cytosol)
   Genes: k141_285_17

96. 2-methylcitrate dehydratase, EC 4.2.1.79
   2-Methylcitrate → Cis-2-Methylaconitate + H2O  (cytosol)

97. 2-methylisocitrate dehydratase, EC 4.2.1.99
   Cis-2-Methylaconitate + H2O ⇌ Methylisocitrate  (cytosol)
   Genes: k141_291_272

98. 1-O-Methyl-Beta-D-glucuronidase
   H2O + 1-O-methyl-Beta-D-glucuronate → D-Glucuronate + Methanol  (cytosol)
   Genes: k141_298_177

99. Alcohol dehydrogenase (methanol), EC 1.1.1.244
   Methanol + NAD+ ⇌ Formaldehyde + H+ + NADH  (cytosol)
   Genes: k141_214_44

100. D-mannonate hydrolyase, EC 4.2.1.8
   D-Mannonate → 2-Dehydro-3-deoxy-D-gluconate + H2O  (cytosol)
   Genes: k141_222_172

101. 2-dehydro-3-deoxygluconokinase, EC 2.7.1.178, 2.7.1.45
   2-Dehydro-3-deoxy-D-gluconate + ATP → 2-Dehydro-3-deoxy-D-gluconate 6-phosphate + ADP + H+  (cytosol)
   Genes: k141_195_63 or k141_285_19

102. 2-Oxobutanoate formate lyase, EC 2.3.1.54
   2-Oxobutanoate + CoA → Formate + Propanoyl-CoA  (cytosol)
   Genes: k141_277_220 or k141_291_498 or (k141_277_219 and k141_277_220) or (k141_291_497 and k141_291_498)

103. Phosphofructokinase, EC 2.7.1.11, 2.7.1.144, 2.7.1.56
   ATP + D-Tagatose 6-phosphate → ADP + H+ + D-Tagatose 1,6-biphosphate  (cytosol)
   Genes: k141_231_37 or k141_234_91 or k141_82_93

104. Phosphoglycolate phosphatase, EC 3.1.3.18
   2-Phosphoglycolate + H2O → Glycolate + Phosphate  (cytosol)
   Genes: k141_139_39 or k141_291_152 or k141_82_198

105. Phosphomannomutase, EC 5.4.2.8
   D-Mannose 1-phosphate ⇌ D-Mannose 6-phosphate  (cytosol)
   Genes: k141_191_28 or k141_231_74

106. Mannose 6-phosphate phosphatase
   H2O + D-Mannose 6-phosphate → D-Mannose + Phosphate  (cytosol)
   Genes: k141_291_152 or k141_291_215

107. Hexokinase (D-mannose:ATP), EC 2.7.1.1, 2.7.1.7
   ATP + D-Mannose → ADP + H+ + D-Mannose 6-phosphate  (cytosol)
   Genes: k141_277_10 or k141_387_50

108. Propane-1,2-diol:NADP+ 1-oxidoreductase, EC 1.1.1
   H+ + D-Lactaldehyde + NADPH → (R)-Propane-1,2-diol + NADP+  (cytosol)
   Genes: k141_214_77 or k141_222_154

109. Phosphopentomutase, EC 5.4.2.2, 5.4.2.7
   Alpha-D-Ribose 1-phosphate ⇌ Alpha-D-Ribose 5-phosphate  (cytosol)
   Genes: k141_191_28 or k141_231_74

110. Ribose 5-phosphate phosphatase
   H2O + Alpha-D-Ribose 5-phosphate → Phosphate + D-Ribose  (cytosol)
   Genes: k141_291_215

111. Ribokinase, EC 2.7.1.15
   ATP + D-Ribose → ADP + H+ + Alpha-D-Ribose 5-phosphate  (cytosol)
   Genes: k141_231_37

112. Ribose 5-phosphate phosphatase
   H2O + Alpha-D-Ribose 5-phosphate → Phosphate + D-Ribose  (periplasm)
   Genes: k141_285_13

113. L-rhamnose isomerase, EC 5.3.1.14
   L-Rhamnose ⇌ L-Rhamnulose  (cytosol)
   Genes: k141_387_130

114. Rhamnulokinase, EC 2.7.1.5
   ATP + L-Rhamnulose → ADP + H+ + L-Rhamnulose 1-phosphate  (cytosol)
   Genes: k141_387_131

115. Sucrose hydrolyzing enzyme, EC 2.4.1.10, 2.4.1.4, 2.4.1.9, 3.2.1.10, 3.2.1.20, 3.2.1.26, 3.2.1.48
   H2O + Sucrose → D-Fructose + D-Glucose  (cytosol)
   Genes: k141_277_238 or k141_291_421

116. UDPglucose 4-epimerase, EC 5.1.3.2
   UDPglucose ⇌ UDPgalactose  (cytosol)
   Genes: k141_113_37 or k141_136_1 or k141_222_37 or k141_291_296 or k141_298_137 or k141_82_190

117. Acyl-CoA dehydrogenase (pentanoyl-CoA)
   FAD + Pentanoyl-CoA ⇌ FADH2 + Pent-2-enoyl-CoA  (cytosol)
   Genes: k141_222_87

118. Xylose isomerase, EC 5.3.1.5
   D-Xylose ⇌ D-Xylulose  (cytosol)
   Genes: k141_291_501

119. Xylulokinase, EC 2.7.1.17
   ATP + D-Xylulose → ADP + H+ + D-Xylulose 5-phosphate  (cytosol)
   Genes: k141_291_502

120. Gamma-glutamyl-gamma aminobutyric acid dehydrogenase, EC 1.2.1.-
   Gamma-glutamyl-gamma-butyraldehyde + H2O + NADP+ ⇌ Gamma-glutamyl-gamma aminobutyric acid + 2 H+ + NADPH  (cytosol)

121. Gamma-glutamyl-gamma-aminobutyric acid hydrolase, EC 3.5.1.94
   Gamma-glutamyl-gamma aminobutyric acid + H2O → 4-Aminobutanoate + L-Glutamate  (cytosol)
   Genes: k141_277_34 or k141_277_35

122. Gamma glutamyl putrescine synthase, EC 6.3.1.11
   ATP + L-Glutamate + Putrescine → ADP + Gamma-glutamyl-putrescine + H+ + Phosphate  (cytosol)

123. Gamma glutamyl putrescine oxidase
   Gamma-glutamyl-putrescine + H2O + O2 → Gamma-glutamyl-gamma-butyraldehyde + Hydrogen peroxide + Ammonium  (cytosol)

Subsystem: Alternate Carbon Metabolism